Chlorocyclohexane and chlorobenzene degradation in an organism or community that the file does not name
Subsystem of S36_minglc_871_04-11-2021 (andreas-wagner-uzh/community-assembly-2022), a genome-scale metabolic model of an organism or community that the file does not name. It holds 3 reactions.
The model file names no subsystems; reactions are grouped by the subsystem or pathway that their identifiers have in BiGG, VMH, KEGG or MetaCyc, so a group may be only a fragment of its pathway.

1. 4-Hydroxymuconic-semialdehyde:NAD+ oxidoreductase
   H2O + NAD + 4-Hydroxymuconic semialdehyde -> NADH + H+ + Maleylacetate  (cytosol)

2. Benzene-1,2,4-triol:oxygen 1,2-oxidoreductase (decyclizing)
   O2 + Hydroxyquinol -> Maleylacetate  (cytosol)

3. rxn06711
   2-Chloro-5-oxo-2,5-dihydrofuran-2-acetate -> Cl- + 4-Carboxymethylenebut-2-en-4-olide  (cytosol)